One subsystem of SRR9206191.asm1 (Gibbons-Lab/2021_microbiome_course_data), a genome-scale metabolic model of an organism or community that the file does not name: 5 reactions and 3 genes.
The model file names no subsystems; reactions are grouped by the subsystem or pathway that their identifiers have in BiGG, VMH, KEGG or MetaCyc, so a group may be only a fragment of its pathway.

1. Adenosine 5'-phosphosulfate reductase;, EC 1.8.4.10
   Adenosine 5'-phosphosulfate + Reduced thioredoxin → AMP + 2 H+ + Sulfite + Oxidized thioredoxin  (cytosol)
   Genes: k141_90_32 or k141_93_45

2. FMNH2 dependent monooxygenase
   Reduced FMN + O2 + Taurine → Aminoacetaldehyde + FMN C17H19N4O9P + H2O + H+ + Sulfite  (cytosol)

3. Aminoacetaldehyde oxidation
   Aminoacetaldehyde + H2O + NAD+ ⇌ Glycine + 2 H+ + NADH  (cytosol)

4. Metanesulfonate reductase  NADPH2, EC 1.8.2.2
   Methanethiol + 3 H2O + 3 NADP+ ⇌ 4 H+ + Methanesulfonate + 3 NADPH  (cytosol)

5. Sulfite reductase (menaquinol) periplasmic
   2 H+ [periplasm] + 3 Menaquinol 8 [cytosol] + Sulfite [periplasm] → 3 H2O [periplasm] + Hydrogen sulfide [periplasm] + 3 Menaquinone 8 [cytosol]
   Genes: k141_50_75

Genes: k141_90_32, k141_93_45, k141_50_75

Subsystem: Sulfur metabolism